Phycisphaera-mikurensis (paromita98/RECONSTRUCTION-OF-GENOME-SCALE-METABOLIC-MODEL): fatty acid alpha-oxidation II
Organism: Phycisphaera mikurensis
57 reactions and 3 genes.

reaction | equation | compartment | EC | gene rule | PMID
rxn00196_c0: 2,5-dioxopentanoate:NADP+ 5-oxidoreductase | H2O + NADP + 2,5-Dioxopentanoate <=> 2 H+ + 2-Oxoglutarate + NADPH | cytosol | 1.2.1.26 | NC_017080_1_1053940_1055418 or NC_017080_1_3040676_3042100 | -
rxn00372_c0: Formyl-CoA hydrolase | H2O + Formyl-CoA => 2 H+ + Formate + CoA | cytosol | 3.1.2.10 | - | -
rxn00506_c0: Acetaldehyde:NAD+ oxidoreductase | H2O + NAD + Acetaldehyde => 2 H+ + NADH + Acetate | cytosol | 1.2.1.3, 1.1.1.70 | NC_017080_1_3040676_3042100 | -
rxn00653_c0: 3-aminopropanal:NAD+ oxidoreductase | 2 H+ + NADH + beta-Alanine <=> H2O + NAD + 3-Aminopropanal | cytosol | 1.2.1.3, 1.1.1.70 | NC_017080_1_3040676_3042100 | -
rxn00873_c0: Butanoate:CoA ligase (AMP-forming) | ATP + CoA + Butyrate => H+ + AMP + PPi + Butyryl-CoA | cytosol | 6.2.1.3 | - | -
rxn00947_c0: Palmitate:CoA ligase (AMP-forming) | ATP + CoA + Palmitate => H+ + AMP + PPi + Palmitoyl-CoA | cytosol | 6.2.1.3 | - | -
rxn01286_c0: D-Glyceraldehyde:NAD+ oxidoreductase | H2O + NAD + D-Glyceraldehyde => 2 H+ + NADH + Glycerate | cytosol | 1.2.1.3, 1.1.1.70 | NC_017080_1_3040676_3042100 | -
rxn01459_c0: 4-Aminobutyraldehyde:NAD+ oxidoreductase | H2O + NADP + 4-Aminobutanal => 2 H+ + NADPH + GABA | cytosol | 1.2.1.3, 1.1.1.70 | NC_017080_1_3040676_3042100 | -
rxn01851_c0: 4-aminobutanal:NAD+ 1-oxidoreductase | H2O + NAD + 4-Aminobutanal => 2 H+ + NADH + GABA | cytosol | 1.2.1.3, 1.1.1.70 | NC_017080_1_3040676_3042100 | -
rxn01937_c0: Indole-3-acetaldehyde:NAD+ oxidoreductase | H2O + NAD + Indoleacetaldehyde <=> 2 H+ + NADH + Indoleacetate | cytosol | 1.2.1.3, 1.1.1.70 | NC_017080_1_3040676_3042100 | -
rxn02106_c0: 2-Propyn-1-al:NAD+ oxidoreductase | H2O + NAD + 2-Propyn-1-al <=> 2 H+ + NADH + Propynoate | cytosol | 1.2.1.3, 1.1.1.70 | NC_017080_1_3040676_3042100 | -
rxn02122_c0: D-Glucuronolactone:NAD+ oxidoreductase | 2 H2O + NAD + Glucurone => 3 H+ + NADH + D-Glucarate | cytosol | 1.2.1.3, 1.1.1.70 | NC_017080_1_3040676_3042100 | -
rxn02350_c0: 4-Trimethylammoniobutanal:NAD+ 1-oxidoreductase | H2O + NAD + 4-Trimethylammoniobutanal <=> 2 H+ + NADH + gamma-butyrobetaine | cytosol | 1.2.1.47 | NC_017080_1_3040676_3042103 | -
rxn02364_c0: 3,4-Dihydroxyphenylacetaldehyde:NAD+ oxidoreductase | H2O + NAD + Protocatechuatealdehyde <=> 2 H+ + NADH + Homoprotocatechuate | cytosol | 1.2.1.3, 1.1.1.70 | NC_017080_1_3040676_3042100 | -
rxn02729_c0: (S)-Methylmalonate semialdehyde:NAD+ oxidoreductase | H2O + NAD + 3-Oxo-2-methylpropanoate <=> 2 H+ + NADH + Methylmalonate | cytosol | 1.2.1.3, 1.1.1.70 | NC_017080_1_3040676_3042100 | -
rxn02853_c0: Imidazole acetaldehyde:NAD+ oxidoreductase | H2O + NAD + Imidazole acetaldehyde <=> 2 H+ + NADH + 4-Imidazoleacetate | cytosol | 1.2.1.3, 1.1.1.70 | NC_017080_1_3040676_3042100 | -
rxn03106_c0: 3alpha,7alpha-Dihydroxy-5beta-cholestan-26-al:NAD+ oxidoreductase | H2O + NAD + 3alpha,7alpha-Dihydroxy-5beta-cholestan-26-al <=> 2 H+ + NADH + 3alpha,7alpha-Dihydroxy-5beta-cholestanate | cytosol | 1.2.1.3, 1.1.1.70 | NC_017080_1_3040676_3042100 | -
rxn03335_c0: 3,4-Dihydroxymandelaldehyde:NAD+ oxidoreductase | H2O + NAD + 3,4-Dihydroxymandelaldehyde <=> 2 H+ + NADH + Dihydroxymandelic acid | cytosol | 1.2.1.3, 1.1.1.70 | NC_017080_1_3040676_3042100 | -
rxn03343_c0: 3-Methoxy-4-hydroxyphenylglycolaldehyde:NAD+ oxidoreductase | H2O + NAD + 3-Methoxy-4-hydroxyphenylglycolaldehyde <=> 2 H+ + NADH + Vanillylmandelic acid | cytosol | 1.2.1.3, 1.1.1.70 | NC_017080_1_3040676_3042100 | -
rxn03354_c0: 5-Hydroxyindoleacetaldehyde:NAD+ oxidoreductase | H2O + NAD + 5-Hydroxyindoleacetaldehyde <=> 2 H+ + NADH + 5-Hydroxyindoleacetate | cytosol | 1.2.1.3, 1.1.1.70 | NC_017080_1_3040676_3042100 | -
rxn03423_c0: N4-Acetylaminobutanal:NAD+ oxidoreductase | H2O + NAD + N4-Acetylaminobutanal <=> 2 H+ + NADH + 4-Acetamidobutanoate | cytosol | 1.2.1.3, 1.1.1.70 | NC_017080_1_3040676_3042100 | -
rxn03598_c0: Chloroacetaldehyde:NAD+ oxidoreductase | H2O + NAD + 2-Chloroethanal <=> 2 H+ + NADH + Chloroacetic acid | cytosol | 1.2.1.3, 1.1.1.70 | NC_017080_1_3040676_3042100 | -
rxn04234_c0: Aldehyde:NAD+ oxidoreductase | H2O + NAD + Perillaldehyde <=> 2 H+ + NADH + Perillic acid | cytosol | 1.2.1.3, 1.1.1.70 | NC_017080_1_3040676_3042100 | -
rxn05247_c0: FACOAL140(ISO) | ATP + CoA + fa1 => AMP + PPi + fa1coa | cytosol | 6.2.1.3 | - | -
rxn05248_c0: FACOAL150(anteiso) | ATP + CoA + fa4 => AMP + PPi + fa4coa | cytosol | 6.2.1.3 | - | -
rxn05249_c0: FACOAL150(ISO) | ATP + CoA + fa3 => AMP + PPi + fa3coa | cytosol | 6.2.1.3 | - | -
rxn05250_c0: FACOAL160(ISO) | ATP + CoA + fa6 => AMP + PPi + fa6coa | cytosol | 6.2.1.3 | - | -
rxn05251_c0: FACOAL170(anteiso) | ATP + CoA + fa12 => AMP + PPi + fa12coa | cytosol | 6.2.1.3 | - | -
rxn05252_c0: FACOAL170(ISO) | ATP + CoA + fa11 => AMP + PPi + fa11coa | cytosol | 6.2.1.3 | - | -
rxn05736_c0: acyl-coenzyme A ligase | ATP + CoA + Myristic acid => H+ + AMP + PPi + Myristoyl-CoA | cytosol | 6.2.1.3 | - | -
rxn08448_c0: fatty-acid-CoA ligase (decanoate transport via vectoral Co-A coupling) | ATP [cytosol] + CoA [cytosol] + H+ [extracellular space] + Decanoate [extracellular space] => 2 H+ [cytosol] + AMP [cytosol] + PPi [cytosol] + Decanoyl-CoA [cytosol] | several | 6.2.1.3 | - | -
rxn08449_c0: fatty-acid-CoA ligase (dodecanoate transport via vectoral Co-A coupling) | ATP [cytosol] + CoA [cytosol] + H+ [extracellular space] + ddca [extracellular space] => 2 H+ [cytosol] + AMP [cytosol] + PPi [cytosol] + Lauroyl-CoA [cytosol] | several | 6.2.1.3 | - | -
rxn08450_c0: fatty-acid-CoA ligase (tetradecanoate transport via vectoral Co-A coupling) | ATP [cytosol] + CoA [cytosol] + H+ [extracellular space] + Myristic acid [extracellular space] => 2 H+ [cytosol] + AMP [cytosol] + PPi [cytosol] + Myristoyl-CoA [cytosol] | several | 6.2.1.3 | - | -
rxn08451_c0: fatty-acid-CoA ligase (tetradecenoate transport via vectoral Co-A coupling) | ATP [cytosol] + CoA [cytosol] + H+ [extracellular space] + tetradecenoate [extracellular space] => H+ [cytosol] + AMP [cytosol] + PPi [cytosol] + Tetradecenoyl-CoA [cytosol] | several | 6.2.1.3 | - | -
rxn08452_c0: fatty-acid-CoA ligase (hexadecanoate transport via vectoral Co-A coupling) | ATP [cytosol] + CoA [cytosol] + H+ [extracellular space] + Palmitate [extracellular space] => 2 H+ [cytosol] + AMP [cytosol] + PPi [cytosol] + Palmitoyl-CoA [cytosol] | several | 6.2.1.3 | - | -
rxn08453_c0: fatty-acid-CoA ligase (hexadecenoate transport via vectoral Co-A coupling) | ATP [cytosol] + CoA [cytosol] + H+ [extracellular space] + hexadecenoate [extracellular space] => H+ [cytosol] + AMP [cytosol] + PPi [cytosol] + Hexadecenoyl-CoA [cytosol] | several | 6.2.1.3 | - | -
rxn08454_c0: fatty-acid-CoA ligase (octadecanoate transport via vectoral Co-A coupling) | ATP [cytosol] + CoA [cytosol] + H+ [extracellular space] + ocdca [extracellular space] => 2 H+ [cytosol] + AMP [cytosol] + PPi [cytosol] + strcoa [cytosol] | several | 6.2.1.3 | - | -
rxn08455_c0: fatty-acid-CoA ligase (octadecenoate transport via vectoral Co-A coupling) | ATP [cytosol] + CoA [cytosol] + H+ [extracellular space] + octadecenoate [extracellular space] => H+ [cytosol] + AMP [cytosol] + PPi [cytosol] + Octadecenoyl-CoA [cytosol] | several | 6.2.1.3 | - | -
rxn08456_c0: fatty-acid-CoA ligase (hexanoate transport via vectoral Co-A coupling) | ATP [cytosol] + CoA [cytosol] + H+ [extracellular space] + Hexanoate [extracellular space] => 2 H+ [cytosol] + AMP [cytosol] + PPi [cytosol] + Hexanoyl-CoA [cytosol] | several | 6.2.1.3 | - | -
rxn08457_c0: fatty-acid-CoA ligase (octanoate transport via vectoral Co-A coupling) | ATP [cytosol] + CoA [cytosol] + H+ [extracellular space] + octanoate [extracellular space] => 2 H+ [cytosol] + AMP [cytosol] + PPi [cytosol] + Octanoyl-CoA [cytosol] | several | 6.2.1.3 | - | -
rxn09447_c0: fatty-acid--CoA ligase (octadecynoate) | ATP + CoA + octadecynoate => AMP + PPi + Octadecynoyl-CoA | cytosol | 6.2.1.3 | - | -
rxn09449_c0: acyl-coenzyme A ligase | ATP + CoA + ocdca => H+ + AMP + PPi + strcoa | cytosol | 6.2.1.3 | - | -
rxn09452_c0: acyl-coenzyme A ligase | ATP + CoA + ddca => H+ + AMP + PPi + Lauroyl-CoA | cytosol | 6.2.1.3 | - | -
rxn09453_c0: fatty-acid--CoA ligase (decanoate), peroxisomal | ATP + CoA + Decanoate => H+ + AMP + PPi + Decanoyl-CoA | cytosol | 6.2.1.3 | - | -
rxn09975_c0: 1-octanal dehydrogenase (NAD+) | H2O + NAD + octanal <=> 2 H+ + NADH + octanoate | cytosol | 1.2.1.3, 1.1.1.70 | NC_017080_1_3040676_3042100 | -
rxn09444_c0: octanoyl-CoA ligase | ATP + CoA + octanoate => H+ + AMP + PPi + Octanoyl-CoA | cytosol | 6.2.1.3 | - | -
rxn19124_c0: fatty aldehyde dehydrogenase | H2O + NAD + 1-Octanal <=> 2 H+ + NADH + octanoate | cytosol | 1.2.1.3, 1.1.1.70 | NC_017080_1_3040676_3042100 | -
rxn10019_c0: fatty-acid--CoA ligase (Iso-C16:1) | ATP + CoA + Fatty acid (Iso-C16:1) <=> H+ + AMP + PPi + Iso-C16:1 CoA | cytosol | 6.2.1.3 | - | -
rxn10020_c0: fatty-acid--CoA ligase (anteiso-C17:1) | ATP + CoA + Fatty acid (Anteiso-C17:1) <=> H+ + AMP + PPi + Anteiso-C17:1 CoA | cytosol | 6.2.1.3 | - | -
rxn10021_c0: fatty-acid--CoA ligase (Iso-C17:1) | ATP + CoA + Fatty acid (Iso-C17:1) <=> H+ + AMP + PPi + Iso-C17:1 CoA | cytosol | 6.2.1.3 | - | -
rxn10404_c0: fatty-acid--CoA ligase (Iso-C14:0) | ATP + CoA + fa1 => AMP + PPi + Iso-C14:0 CoA | cytosol | 6.2.1.3 | - | -
rxn10405_c0: fatty-acid--CoA ligase (anteiso-C15:0) | ATP + CoA + fa4 => AMP + PPi + Anteiso-C15:0 CoA | cytosol | 6.2.1.3 | - | -
rxn10406_c0: fatty-acid--CoA ligase (Iso-C15:0) | ATP + CoA + fa3 => AMP + PPi + Iso-C15:0 CoA | cytosol | 6.2.1.3 | - | -
rxn10407_c0: fatty-acid--CoA ligase (Iso-C16:0) | ATP + CoA + fa6 => AMP + PPi + Iso-C16:0 CoA | cytosol | 6.2.1.3 | - | -
rxn10409_c0: fatty-acid--CoA ligase (Iso-C17:0) | ATP + CoA + fa11 => AMP + PPi + Iso-C17:0 CoA | cytosol | 6.2.1.3 | - | -
rxn12282_c0: acyl coa transferase (c18:1(c9)) | ATP + CoA + Oleate => H+ + AMP + PPi + cis-octadec-9-enoyl-coa | cytosol | 6.2.1.3 | - | -
rxn33160_c0: 3-Butyn-1-al:NAD+ oxidoreductase | H2O + NAD + 3-Butyn-1-al <=> 2 H+ + NADH + 3-Butynoate | cytosol | 1.2.1.3, 1.1.1.70 | NC_017080_1_3040676_3042100 | -

Genes: NC_017080_1_1053940_1055418, NC_017080_1_3040676_3042100, NC_017080_1_3040676_3042103